One subsystem of BP (cumbof/muODE), a genome-scale metabolic model of an organism or community that the file does not name: 15 reactions and 6 genes.

reaction | equation | compartment | EC | gene rule | PMID
Adenosine ribohydrolase | H2O + Adenosine => Adenine + D-Ribose | cytosol | 3.2.2.1 | ABXX02000001_1_167 or ABXX02000001_1_52 or ABXX02000002_1_171 or ABXX02000005_1_24 | -
Xanthosine ribohydrolase | H2O + Xanthosine <=> D-Ribose + XAN | cytosol | 3.2.2.1 | ABXX02000001_1_167 or ABXX02000001_1_52 or ABXX02000002_1_171 or ABXX02000005_1_24 | -
N-D-ribosylpurine ribohydrolase | H2O + Nebularine <=> D-Ribose + Purine | cytosol | 3.2.2.1 | ABXX02000001_1_167 or ABXX02000001_1_52 or ABXX02000002_1_171 or ABXX02000005_1_24 | -
N-D-ribosylpurine ribohydrolase | H2O + Nebularine <=> Purine + beta-D-Ribofuranose | cytosol | 3.2.2.1 | ABXX02000001_1_167 or ABXX02000001_1_52 or ABXX02000002_1_171 or ABXX02000005_1_24 | -
Adenosine ribohydrolase | H2O + Adenosine <=> Adenine + beta-D-Ribofuranose | cytosol | 3.2.2.1 | ABXX02000001_1_167 or ABXX02000001_1_52 or ABXX02000002_1_171 or ABXX02000005_1_24 | -
AMP:diphosphate phospho-D-ribosyltransferase | PRPP + Adenine => H+ + AMP + PPi | cytosol | 2.4.2.7 | ABXX02000003_1_293 | -
Guanosine ribohydrolase | H2O + Guanosine <=> Guanine + beta-D-Ribofuranose | cytosol | 3.2.2.1 | ABXX02000001_1_167 or ABXX02000001_1_52 or ABXX02000002_1_171 or ABXX02000005_1_24 | -
GMP:diphosphate 5-phospho-alpha-D-ribosyltransferase | PRPP + Guanine => H+ + PPi + GMP | cytosol | 2.4.2.22 | ABXX02000003_1_293 | -
Inosine ribohydrolase | H2O + Inosine <=> HYXN + beta-D-Ribofuranose | cytosol | 3.2.2.1 | ABXX02000001_1_167 or ABXX02000001_1_52 or ABXX02000002_1_171 or ABXX02000005_1_24 | -
Xanthosine ribohydrolase | H2O + Xanthosine <=> XAN + beta-D-Ribofuranose | cytosol | 3.2.2.1 | ABXX02000001_1_167 or ABXX02000001_1_52 or ABXX02000002_1_171 or ABXX02000005_1_24 | -
XMP:pyrophosphate phosphoribosyltransferase | PRPP + XAN => H+ + PPi + XMP | cytosol | 2.4.2.22 | ABXX02000003_1_104 | -
N-Ribosylnicotinamide ribohydrolase | H2O + N-Ribosylnicotinamide => H+ + D-Ribose + Nicotinamide | cytosol | 3.2.2.1 | ABXX02000001_1_167 or ABXX02000001_1_52 or ABXX02000002_1_171 or ABXX02000005_1_24 | -
Guanosine ribohydrolase | H2O + Guanosine => D-Ribose + Guanine | cytosol | 3.2.2.1 | ABXX02000001_1_167 or ABXX02000001_1_52 or ABXX02000002_1_171 or ABXX02000005_1_24 | -
Inosine ribohydrolase | H2O + Inosine => D-Ribose + HYXN | cytosol | 3.2.2.1 | ABXX02000001_1_167 or ABXX02000001_1_52 or ABXX02000002_1_171 or ABXX02000005_1_24 | -
N-ribosylnicotinamide ribohydrolase | H2O + N-Ribosylnicotinamide => H+ + Nicotinamide + beta-D-Ribofuranose | cytosol | 3.2.2.1 | ABXX02000001_1_167 or ABXX02000001_1_52 or ABXX02000002_1_171 or ABXX02000005_1_24 | -

Subsystem: guanine and guanosine salvage II